One subsystem of Rectum.out.p_ctg.gfa.seq.fa.len.linear.fa.bin.313 (ParkinsonLab/ChickenGIT_modeling), a genome-scale metabolic model of an organism or community that the file does not name: 3 reactions and 1 gene.

reaction | equation | compartment | EC | gene rule | PMID
UDPglucose 4-epimerase | UDP-glucose <=> UDP-galactose | cytosol | 5.1.3.2 | Rectum_out_p_ctg_gfa_seq_fa_len_linear_f_272441_271458 | -
UDP-N-acetyl-D-glucosamine 4-epimerase | UDP-N-acetylglucosamine <=> UDP-N-acetyl-D-galactosamine | cytosol | 5.1.3.7 | Rectum_out_p_ctg_gfa_seq_fa_len_linear_f_272441_271458 | -
dTDPglucose 4-epimerase | dTDPglucose <=> dTDP-galactose | cytosol | 5.1.3.2 | Rectum_out_p_ctg_gfa_seq_fa_len_linear_f_272441_271458 | -

Subsystem: UDP-alpha-D-galactose biosynthesis